One subsystem of GCF_900176115_Pa (hariszaf/metabolic_toy_model), a genome-scale metabolic model of an organism or community that the file does not name: 4 reactions and 5 genes.
The model file names no subsystems; reactions are grouped by the subsystem or pathway that their identifiers have in BiGG, VMH, KEGG or MetaCyc, so a group may be only a fragment of its pathway.

1. Acetyl CoA C acyltransferase  decanoyl CoA, EC 2.3.1.16
   Acetyl-CoA + Decanoyl CoA <=> 3-Oxododecanoyl-CoA + CoA  (cytosol)

2. Acyl CoA dehydrogenase  decanoyl CoA, EC 1.3.99.3
   Decanoyl CoA + NAD+ <=> Trans-Dec-2-enoyl-CoA + H+ + NADH  (cytosol)
   Genes: NZ_FWWR01000009_1_199

3. Acyl-CoA dehydrogenase (hexadecanoyl-CoA)
   NAD+ + Palmitoyl-CoA (n-C16:0CoA) <=> H+ + Trans-Hexadec-2-enoyl-CoA + NADH  (cytosol)
   Genes: NZ_FWWR01000009_1_199

4. B-ketoacyl synthetase (n-C14:0), EC 2.3.1.41
   Acetyl-CoA + 17 H+ + 6 Malonyl CoA + 12 NADPH => 6 CO2 + 7 CoA + 5 H2O + 12 NADP+ + Tetradecanoate (n-C14:0)  (cytosol)
   Genes: (NZ_FWWR01000009_1_720 and NZ_FWWR01000009_1_721 and NZ_FWWR01000009_1_722) or (NZ_FWWR01000009_1_721 and NZ_FWWR01000009_1_722 and NZ_FWWR01000009_1_726)

Subsystem: Lipids